A KEGG organism pathway
Organism: Gloeobacter morelensis (Prokaryotes > Bacteria > Cyanobacteriota > Gloeobacter)
Projected from a reference pathway through KEGG orthologs, so not all of it need apply to this organism.

Reaction sequence 1:
1) Pyruvate => (S)-2-Acetolactate. (S)-2-Acetolactate + CO2 <=> 2 Pyruvate (R00226, EC 2.2.1.6). Catalysed by acetolactate synthase I/II/III large subunit: ISF26_03270, ilvB (ISF26_20715); acetolactate synthase I/III small subunit: ilvN (ISF26_20240).
2) (S)-2-Acetolactate <=> 3-Hydroxy-3-methyl-2-oxobutanoic acid (R05071, EC 1.1.1.86). Catalysed by ketol-acid reductoisomerase: ilvC (ISF26_02475).
3) 3-Hydroxy-3-methyl-2-oxobutanoic acid => (R)-2,3-Dihydroxy-3-methylbutanoate. (R)-2,3-Dihydroxy-3-methylbutanoate + NADP+ <=> 3-Hydroxy-3-methyl-2-oxobutanoic acid + NADPH + H+ (R04440, EC 1.1.1.86). Catalysed by ketol-acid reductoisomerase: ilvC.
  Alternative to steps 2-3: (S)-2-Acetolactate => (R)-2,3-Dihydroxy-3-methylbutanoate. (R)-2,3-Dihydroxy-3-methylbutanoate + NADP+ <=> (S)-2-Acetolactate + NADPH + H+ (R04439, EC 1.1.1.86). Catalysed by ketol-acid reductoisomerase: ilvC.
4) (R)-2,3-Dihydroxy-3-methylbutanoate => 3-Methyl-2-oxobutanoic acid. (R)-2,3-Dihydroxy-3-methylbutanoate <=> 3-Methyl-2-oxobutanoic acid + H2O (R04441, EC 4.2.1.9). Catalysed by dihydroxy-acid dehydratase: ilvD (ISF26_16130).
5) 3-Methyl-2-oxobutanoic acid <=> L-Valine. L-Valine + 2-Oxoglutarate <=> 3-Methyl-2-oxobutanoic acid + L-Glutamate (R01214, EC 2.6.1.42). Catalysed by branched-chain amino acid aminotransferase: ISF26_05630, ISF26_22220.
6) New starting compound: 2-Oxobutanoate => (S)-2-Aceto-2-hydroxybutanoate. Pyruvate + 2-Oxobutanoate <=> (S)-2-Aceto-2-hydroxybutanoate + CO2 (R08648, EC 2.2.1.6). Catalysed by acetolactate synthase I/II/III large subunit: ISF26_03270, ilvB; acetolactate synthase I/III small subunit: ilvN.
7) (S)-2-Aceto-2-hydroxybutanoate <=> (R)-3-Hydroxy-3-methyl-2-oxopentanoate (R05069, EC 1.1.1.86). Catalysed by ketol-acid reductoisomerase: ilvC.
8) (R)-3-Hydroxy-3-methyl-2-oxopentanoate => (R)-2,3-Dihydroxy-3-methylpentanoate. (R)-2,3-Dihydroxy-3-methylpentanoate + NADP+ <=> (R)-3-Hydroxy-3-methyl-2-oxopentanoate + NADPH + H+ (R05068, EC 1.1.1.86). Catalysed by ketol-acid reductoisomerase: ilvC.
9) (R)-2,3-Dihydroxy-3-methylpentanoate => (S)-3-Methyl-2-oxopentanoic acid. (R)-2,3-Dihydroxy-3-methylpentanoate <=> (S)-3-Methyl-2-oxopentanoic acid + H2O (R05070, EC 4.2.1.9). Catalysed by dihydroxy-acid dehydratase: ilvD.
10) (S)-3-Methyl-2-oxopentanoic acid <=> L-Isoleucine. L-Isoleucine + 2-Oxoglutarate <=> (S)-3-Methyl-2-oxopentanoic acid + L-Glutamate (R02199, EC 2.6.1.42). Catalysed by branched-chain amino acid aminotransferase: ISF26_05630, ISF26_22220.

Reaction sequence 2:
1) L-Aspartate => 4-Phospho-L-aspartate. ATP + L-Aspartate <=> ADP + 4-Phospho-L-aspartate (R00480, EC 2.7.2.4). Catalysed by aspartate kinase: ISF26_08415.
2) 4-Phospho-L-aspartate => L-Aspartate 4-semialdehyde. L-Aspartate 4-semialdehyde + Orthophosphate + NADP+ <=> 4-Phospho-L-aspartate + NADPH + H+ (R02291, EC 1.2.1.11). Catalysed by aspartate-semialdehyde dehydrogenase: ISF26_11595.
3) L-Aspartate 4-semialdehyde => (2S,4S)-4-Hydroxy-2,3,4,5-tetrahydrodipicolinate. L-Aspartate 4-semialdehyde + Pyruvate <=> (2S,4S)-4-Hydroxy-2,3,4,5-tetrahydrodipicolinate + H2O (R10147, EC 4.3.3.7). Catalysed by 4-hydroxy-tetrahydrodipicolinate synthase: dapA (ISF26_11600).
4) (2S,4S)-4-Hydroxy-2,3,4,5-tetrahydrodipicolinate => 2,3,4,5-Tetrahydrodipicolinate. 2,3,4,5-Tetrahydrodipicolinate + NAD+ + H2O <=> (2S,4S)-4-Hydroxy-2,3,4,5-tetrahydrodipicolinate + NADH + H+ (R04198, EC 1.17.1.8). Catalysed by 4-hydroxy-tetrahydrodipicolinate reductase: ISF26_07830. Alternatively: 2,3,4,5-Tetrahydrodipicolinate + NADP+ + H2O <=> (2S,4S)-4-Hydroxy-2,3,4,5-tetrahydrodipicolinate + NADPH + H+ (R04199, EC 1.17.1.8). Catalysed by 4-hydroxy-tetrahydrodipicolinate reductase: ISF26_07830.
5) 2,3,4,5-Tetrahydrodipicolinate => LL-2,6-Diaminoheptanedioate. LL-2,6-Diaminoheptanedioate + 2-Oxoglutarate <=> 2,3,4,5-Tetrahydrodipicolinate + L-Glutamate + H2O (R07613, EC 2.6.1.83). Catalysed by LL-diaminopimelate aminotransferase: dapL (ISF26_02590).
6) LL-2,6-Diaminoheptanedioate <=> meso-2,6-Diaminoheptanedioate (R02735, EC 5.1.1.7). Catalysed by diaminopimelate epimerase: ISF26_17545.
7) meso-2,6-Diaminoheptanedioate => L-Lysine. meso-2,6-Diaminoheptanedioate <=> L-Lysine + CO2 (R00451, EC 4.1.1.20). Catalysed by diaminopimelate decarboxylase: lysA (ISF26_07305).

Reaction sequence 3:
1) 5-Phospho-alpha-D-ribose 1-diphosphate => 1-(5-Phospho-D-ribosyl)-ATP. 1-(5-Phospho-D-ribosyl)-ATP + Diphosphate <=> ATP + 5-Phospho-alpha-D-ribose 1-diphosphate (R01071, EC 2.4.2.17). Catalysed by ATP phosphoribosyltransferase: ISF26_21100; ATP phosphoribosyltransferase regulatory subunit: ISF26_09425.
2) 1-(5-Phospho-D-ribosyl)-ATP => Phosphoribosyl-AMP. 1-(5-Phospho-D-ribosyl)-ATP + H2O <=> Phosphoribosyl-AMP + Diphosphate (R04035, EC 3.6.1.31). Catalysed by phosphoribosyl-AMP cyclohydrolase / phosphoribosyl-ATP pyrophosphohydrolase: ISF26_18585.
3) Phosphoribosyl-AMP => 5-(5-Phospho-D-ribosylaminoformimino)-1-(5-phosphoribosyl)-imidazole-4-carboxamide. Phosphoribosyl-AMP + H2O <=> 5-(5-Phospho-D-ribosylaminoformimino)-1-(5-phosphoribosyl)-imidazole-4-carboxamide (R04037, EC 3.5.4.19). Catalysed by phosphoribosyl-AMP cyclohydrolase / phosphoribosyl-ATP pyrophosphohydrolase: ISF26_18585.
4) 5-(5-Phospho-D-ribosylaminoformimino)-1-(5-phosphoribosyl)-imidazole-4-carboxamide <=> N-(5'-Phospho-D-1'-ribulosylformimino)-5-amino-1-(5''-phospho-D-ribosyl)-4-imidazolecarboxamide (R04640, EC 5.3.1.16). Catalysed by phosphoribosylformimino-5-aminoimidazole carboxamide ribotide isomerase: hisA (ISF26_15055).
5) N-(5'-Phospho-D-1'-ribulosylformimino)-5-amino-1-(5''-phospho-D-ribosyl)-4-imidazolecarboxamide => D-erythro-1-(Imidazol-4-yl)glycerol 3-phosphate. N-(5'-Phospho-D-1'-ribulosylformimino)-5-amino-1-(5''-phospho-D-ribosyl)-4-imidazolecarboxamide + L-Glutamine <=> D-erythro-1-(Imidazol-4-yl)glycerol 3-phosphate + 1-(5'-Phosphoribosyl)-5-amino-4-imidazolecarboxamide + L-Glutamate (R04558, EC 4.3.2.10). Catalysed by imidazole glycerol-phosphate synthase subunit HisF: hisF (ISF26_19945); imidazole glycerol-phosphate synthase subunit HisH: hisH (ISF26_20070).
6) D-erythro-1-(Imidazol-4-yl)glycerol 3-phosphate => 3-(Imidazol-4-yl)-2-oxopropyl phosphate. D-erythro-1-(Imidazol-4-yl)glycerol 3-phosphate <=> 3-(Imidazol-4-yl)-2-oxopropyl phosphate + H2O (R03457, EC 4.2.1.19). Catalysed by imidazoleglycerol-phosphate dehydratase: hisB (ISF26_03600).
7) 3-(Imidazol-4-yl)-2-oxopropyl phosphate => L-Histidinol phosphate. L-Histidinol phosphate + 2-Oxoglutarate <=> 3-(Imidazol-4-yl)-2-oxopropyl phosphate + L-Glutamate (R03243, EC 2.6.1.9). Catalysed by histidinol-phosphate aminotransferase: ISF26_02650, ISF26_19475.
8) L-Histidinol phosphate => L-Histidinol. L-Histidinol phosphate + H2O <=> L-Histidinol + Orthophosphate (R03013, EC 3.1.3.15). Catalysed by histidinol-phosphatase: ISF26_06250.
9) L-Histidinol => L-Histidinal. L-Histidinol + NAD+ <=> L-Histidinal + NADH + H+ (R03012, EC 1.1.1.23). Catalysed by histidinol dehydrogenase: hisD (ISF26_19480).
10) L-Histidinal => L-Histidine. L-Histidinal + H2O + NAD+ <=> L-Histidine + NADH + H+ (R01163, EC 1.1.1.23). Catalysed by histidinol dehydrogenase: hisD.

Reaction sequence 4:
1) Glycerone phosphate <=> D-Glyceraldehyde 3-phosphate. D-Glyceraldehyde 3-phosphate <=> Glycerone phosphate (R01015, EC 5.3.1.1). Catalysed by triosephosphate isomerase (TIM): ISF26_11025.
2) D-Glyceraldehyde 3-phosphate <=> 3-Phospho-D-glyceroyl phosphate. D-Glyceraldehyde 3-phosphate + Orthophosphate + NAD+ <=> 3-Phospho-D-glyceroyl phosphate + NADH + H+ (R01061, EC 1.2.1.12, 1.2.1.59). Catalysed by glyceraldehyde 3-phosphate dehydrogenase (phosphorylating): gap (ISF26_12670); glyceraldehyde-3-phosphate dehydrogenase (NAD(P)+) (phosphorylating): ISF26_16420. Alternatively: D-Glyceraldehyde 3-phosphate + Orthophosphate + NADP+ <=> 3-Phospho-D-glyceroyl phosphate + NADPH + H+ (R01063, EC 1.2.1.59). Catalysed by glyceraldehyde-3-phosphate dehydrogenase (NAD(P)+) (phosphorylating): ISF26_16420.
3) 3-Phospho-D-glyceroyl phosphate <=> 3-Phospho-D-glycerate. ATP + 3-Phospho-D-glycerate <=> ADP + 3-Phospho-D-glyceroyl phosphate (R01512, EC 2.7.2.3). Catalysed by phosphoglycerate kinase: ISF26_22690.
4) 3-Phospho-D-glycerate <=> 2-Phospho-D-glycerate. 2-Phospho-D-glycerate <=> 3-Phospho-D-glycerate (R01518, EC 5.4.2.11, 5.4.2.12). Catalysed by 2,3-bisphosphoglycerate-dependent phosphoglycerate mutase: ISF26_00950, ISF26_02025; 2,3-bisphosphoglycerate-independent phosphoglycerate mutase: ISF26_09830.
5) 2-Phospho-D-glycerate <=> Phosphoenolpyruvate. 2-Phospho-D-glycerate <=> Phosphoenolpyruvate + H2O (R00658, EC 4.2.1.11). Catalysed by enolase 1/2/3: eno (ISF26_22735).
6) Phosphoenolpyruvate => Pyruvate. ATP + Pyruvate <=> ADP + Phosphoenolpyruvate (R00200, EC 2.7.1.40). Catalysed by pyruvate kinase: ISF26_00670, pyk (ISF26_12680), pyk (ISF26_20335).

Reaction sequence 5:
1) Chorismate => Anthranilate. Chorismate + Ammonia <=> Anthranilate + Pyruvate + H2O (R00985, EC 4.1.3.27). Catalysed by anthranilate synthase component I: trpE (ISF26_07910); anthranilate synthase component II: ISF26_07785. Alternatively: Chorismate + L-Glutamine <=> Anthranilate + Pyruvate + L-Glutamate (R00986, EC 4.1.3.27). Catalysed by anthranilate synthase component I: trpE; anthranilate synthase component II: ISF26_07785.
2) Anthranilate => N-(5-Phospho-D-ribosyl)anthranilate. N-(5-Phospho-D-ribosyl)anthranilate + Diphosphate <=> Anthranilate + 5-Phospho-alpha-D-ribose 1-diphosphate (R01073, EC 2.4.2.18). Catalysed by anthranilate phosphoribosyltransferase: trpD (ISF26_03315).
3) N-(5-Phospho-D-ribosyl)anthranilate <=> 1-(2-Carboxyphenylamino)-1-deoxy-D-ribulose 5-phosphate (R03509, EC 5.3.1.24). Catalysed by phosphoribosylanthranilate isomerase: ISF26_05405.
4) 1-(2-Carboxyphenylamino)-1-deoxy-D-ribulose 5-phosphate => Indoleglycerol phosphate. 1-(2-Carboxyphenylamino)-1-deoxy-D-ribulose 5-phosphate <=> Indoleglycerol phosphate + CO2 + H2O (R03508, EC 4.1.1.48). Catalysed by indole-3-glycerol phosphate synthase: trpC (ISF26_22770).
5) Indoleglycerol phosphate => L-Tryptophan. L-Serine + Indoleglycerol phosphate <=> L-Tryptophan + D-Glyceraldehyde 3-phosphate + H2O (R02722, EC 4.2.1.20). Catalysed by tryptophan synthase alpha chain: ISF26_18175; tryptophan synthase beta chain: trpB (ISF26_03530).

Reaction sequence 6:
1) L-Aspartate => 4-Phospho-L-aspartate. Reaction R00480 (ISF26_08415), as in step 1 of reaction sequence 2.
2) 4-Phospho-L-aspartate => L-Aspartate 4-semialdehyde. Reaction R02291 (ISF26_11595), as in step 2 of reaction sequence 2.
3) L-Aspartate 4-semialdehyde => L-Homoserine. L-Homoserine + NAD+ <=> L-Aspartate 4-semialdehyde + NADH + H+ (R01773, EC 1.1.1.3). Catalysed by homoserine dehydrogenase: ISF26_19860. Alternatively: L-Homoserine + NADP+ <=> L-Aspartate 4-semialdehyde + NADPH + H+ (R01775, EC 1.1.1.3). Catalysed by homoserine dehydrogenase: ISF26_19860.
4) L-Homoserine => O-Phospho-L-homoserine. ATP + L-Homoserine <=> ADP + O-Phospho-L-homoserine (R01771, EC 2.7.1.39). Catalysed by homoserine kinase: ISF26_20285.
5) O-Phospho-L-homoserine => L-Threonine. O-Phospho-L-homoserine + H2O <=> L-Threonine + Orthophosphate (R01466, EC 4.2.3.1). Catalysed by threonine synthase: ISF26_02730, ISF26_15245, ISF26_21635.

Reaction sequence 7:
1) L-Glutamate => N-Acetyl-L-glutamate. Acetyl-CoA + L-Glutamate <=> CoA + N-Acetyl-L-glutamate (R00259, EC 2.3.1.1). Catalysed by glutamate N-acetyltransferase / amino-acid N-acetyltransferase: argJ (ISF26_02385).
2) N-Acetyl-L-glutamate => N-Acetyl-L-glutamate 5-phosphate. ATP + N-Acetyl-L-glutamate <=> ADP + N-Acetyl-L-glutamate 5-phosphate (R02649, EC 2.7.2.8). Catalysed by acetylglutamate kinase: argB (ISF26_17345).
3) N-Acetyl-L-glutamate 5-phosphate => N-Acetyl-L-glutamate 5-semialdehyde. N-Acetyl-L-glutamate 5-semialdehyde + Orthophosphate + NADP+ <=> N-Acetyl-L-glutamate 5-phosphate + NADPH + H+ (R03443, EC 1.2.1.38). Catalysed by N-acetyl-gamma-glutamyl-phosphate reductase: ISF26_02175.
4) N-Acetyl-L-glutamate 5-semialdehyde => N-Acetylornithine. N-Acetylornithine + 2-Oxoglutarate <=> N-Acetyl-L-glutamate 5-semialdehyde + L-Glutamate (R02283, EC 2.6.1.11). Catalysed by acetylornithine/N-succinyldiaminopimelate aminotransferase: ISF26_16500.
5) N-Acetylornithine => L-Ornithine. N-Acetylornithine + L-Glutamate <=> L-Ornithine + N-Acetyl-L-glutamate (R02282, EC 2.3.1.35). Catalysed by glutamate N-acetyltransferase / amino-acid N-acetyltransferase: argJ.

Reaction sequence 8:
1) D-Fructose 6-phosphate + D-Glyceraldehyde 3-phosphate <=> D-Erythrose 4-phosphate + D-Xylulose 5-phosphate (R01067, EC 2.2.1.1). Catalysed by transketolase: tkt (ISF26_00725).
2) D-Erythrose 4-phosphate + D-Fructose 6-phosphate <=> Sedoheptulose 7-phosphate + D-Glyceraldehyde 3-phosphate. Sedoheptulose 7-phosphate + D-Glyceraldehyde 3-phosphate <=> D-Erythrose 4-phosphate + D-Fructose 6-phosphate (R08575, EC 2.2.1.2). Catalysed by transaldolase: ISF26_02030, tal (ISF26_21135).
3) Sedoheptulose 7-phosphate + D-Glyceraldehyde 3-phosphate <=> D-Ribose 5-phosphate + D-Xylulose 5-phosphate (R01641, EC 2.2.1.1). Catalysed by transketolase: tkt.
4) D-Xylulose 5-phosphate <=> D-Ribulose 5-phosphate. D-Ribulose 5-phosphate <=> D-Xylulose 5-phosphate (R01529, EC 5.1.3.1). Catalysed by ribulose-phosphate 3-epimerase: ISF26_07675.
5) D-Ribulose 5-phosphate <=> D-Ribose 5-phosphate. D-Ribose 5-phosphate <=> D-Ribulose 5-phosphate (R01056, EC 5.3.1.6). Catalysed by ribose 5-phosphate isomerase A: rpiA (ISF26_11635); ribose 5-phosphate isomerase B: rpiB (ISF26_04620).

Reaction sequence 9:
1) Oxaloacetate + Acetyl-CoA => Citrate. Citrate + CoA <=> Acetyl-CoA + H2O + Oxaloacetate (R00351, EC 2.3.3.5). Catalysed by 2-methylcitrate synthase: ISF26_21410.
2) Citrate => Isocitrate. Citrate <=> cis-Aconitate + H2O (R01325, EC 4.2.1.3). Catalysed by aconitate hydratase A / 2-methylisocitrate dehydratase: ISF26_02505. Then: Isocitrate <=> cis-Aconitate + H2O (R01900, EC 4.2.1.3). Catalysed by aconitate hydratase A / 2-methylisocitrate dehydratase: ISF26_02505. Alternatively: Citrate <=> Isocitrate (R01324, EC 4.2.1.3). Catalysed by aconitate hydratase A / 2-methylisocitrate dehydratase: ISF26_02505.
3) Isocitrate => 2-Oxoglutarate. Isocitrate + NADP+ <=> Oxalosuccinate + NADPH + H+ (R01899, EC 1.1.1.42). Catalysed by isocitrate dehydrogenase: ISF26_09085. Then: Oxalosuccinate <=> 2-Oxoglutarate + CO2 (R00268, EC 1.1.1.42). Catalysed by isocitrate dehydrogenase: ISF26_09085. Alternatively: Isocitrate + NADP+ <=> 2-Oxoglutarate + CO2 + NADPH + H+ (R00267, EC 1.1.1.42). Catalysed by isocitrate dehydrogenase: ISF26_09085. Alternatively: Isocitrate + NAD+ <=> 2-Oxoglutarate + CO2 + NADH + H+ (R00709, EC 1.1.1.41). Catalysed by isocitrate dehydrogenase (NAD+): ISF26_14300.

Reaction sequence 10:
1) L-Glutamate => L-Glutamyl 5-phosphate. ATP + L-Glutamate <=> ADP + L-Glutamyl 5-phosphate (R00239, EC 2.7.2.11). Catalysed by glutamate 5-kinase: proB (ISF26_20195).
2) L-Glutamyl 5-phosphate => L-Glutamate 5-semialdehyde. L-Glutamate 5-semialdehyde + Orthophosphate + NADP+ <=> L-Glutamyl 5-phosphate + NADPH + H+ (R03313, EC 1.2.1.41). Catalysed by glutamate-5-semialdehyde dehydrogenase: ISF26_17305.
3) L-Glutamate 5-semialdehyde => (S)-1-Pyrroline-5-carboxylate. L-Glutamate 5-semialdehyde <=> (S)-1-Pyrroline-5-carboxylate + H2O (R03314). Non-enzymatic.
4) (S)-1-Pyrroline-5-carboxylate => L-Proline. L-Proline + NADP+ <=> (S)-1-Pyrroline-5-carboxylate + NADPH + H+ (R01251, EC 1.5.1.2). Catalysed by pyrroline-5-carboxylate reductase: proC (ISF26_15035).

Reaction sequence 11:
1) Carbamoyl phosphate + L-Ornithine => L-Citrulline. Carbamoyl phosphate + L-Ornithine <=> Orthophosphate + L-Citrulline (R01398, EC 2.1.3.3). Catalysed by ornithine carbamoyltransferase: argF (ISF26_14350).
2) L-Citrulline + L-Aspartate => N-(L-Arginino)succinate. ATP + L-Citrulline + L-Aspartate <=> AMP + Diphosphate + N-(L-Arginino)succinate (R01954, EC 6.3.4.5). Catalysed by argininosuccinate synthase: ISF26_20450.
3) N-(L-Arginino)succinate => L-Arginine + Fumarate. N-(L-Arginino)succinate <=> Fumarate + L-Arginine (R01086, EC 4.3.2.1). Catalysed by argininosuccinate lyase: argH (ISF26_10970).

Reaction sequence 12:
1) L-Serine => O-Acetyl-L-serine. L-Serine + Acetyl-CoA <=> O-Acetyl-L-serine + CoA (R00586, EC 2.3.1.30). Catalysed by serine O-acetyltransferase: cysE (ISF26_22980).
2) O-Acetyl-L-serine + Hydrogen sulfide => L-Cysteine. O-Acetyl-L-serine + Hydrogen sulfide <=> L-Cysteine + Acetate (R00897, EC 2.5.1.47). Catalysed by cysteine synthase: cysK (ISF26_03760).

Reaction sequence 13 (genes listed for only part of it):
1) L-Aspartate => 4-Phospho-L-aspartate. Reaction R00480 (ISF26_08415), as in step 1 of reaction sequence 2.
2) 4-Phospho-L-aspartate => L-Aspartate 4-semialdehyde. Reaction R02291 (ISF26_11595), as in step 2 of reaction sequence 2.
3) L-Aspartate 4-semialdehyde => L-Homoserine. Reaction R01773 (ISF26_19860), as in step 3 of reaction sequence 6. Alternatively: Reaction R01775 (ISF26_19860), as in step 3 of reaction sequence 6.
4) L-Homoserine => O-Succinyl-L-homoserine. Succinyl-CoA + L-Homoserine <=> CoA + O-Succinyl-L-homoserine (R01777, EC 2.3.1.46). Catalysed by homoserine O-acetyltransferase/O-succinyltransferase: ISF26_08760.
5) O-Succinyl-L-homoserine => L-Cystathionine. Reaction R03260. No gene is listed for this step.
6) From the product of step 3: L-Homoserine => O-Phospho-L-homoserine. Reaction R01771 (ISF26_20285), as in step 4 of reaction sequence 6.
7) O-Phospho-L-homoserine => L-Cystathionine. Reaction R13363. No gene is listed for this step.
8) L-Cystathionine => L-Homocysteine. Reaction R01286. No gene is listed for this step.
9) L-Homocysteine => L-Methionine. 5-Methyltetrahydrofolate + L-Homocysteine <=> Tetrahydrofolate + L-Methionine (R00946, EC 2.1.1.13). Catalysed by 5-methyltetrahydrofolate--homocysteine methyltransferase: metH (ISF26_21360).

Reaction sequence 14 (genes listed for only part of it):
1) Phosphoenolpyruvate + D-Erythrose 4-phosphate => 2-Dehydro-3-deoxy-D-arabino-heptonate 7-phosphate. Phosphoenolpyruvate + D-Erythrose 4-phosphate + H2O <=> 2-Dehydro-3-deoxy-D-arabino-heptonate 7-phosphate + Orthophosphate (R01826, EC 2.5.1.54). Catalysed by 3-deoxy-7-phosphoheptulonate synthase: ISF26_11470; 3-deoxy-7-phosphoheptulonate synthase: aroF (ISF26_06235), aroF (ISF26_19125).
2) 2-Dehydro-3-deoxy-D-arabino-heptonate 7-phosphate => 3-Dehydroquinate. 2-Dehydro-3-deoxy-D-arabino-heptonate 7-phosphate <=> 3-Dehydroquinate + Orthophosphate (R03083, EC 4.2.3.4). Catalysed by 3-dehydroquinate synthase: ISF26_22990.
3) 3-Dehydroquinate => 3-Dehydroshikimate. 3-Dehydroquinate <=> 3-Dehydroshikimate + H2O (R03084, EC 4.2.1.10). Catalysed by 3-dehydroquinate dehydratase II: aroQ (ISF26_09775).
4) 3-Dehydroshikimate => Shikimate. Reaction R02413. No gene is listed for this step.
5) Shikimate => Shikimate 3-phosphate. ATP + Shikimate <=> ADP + Shikimate 3-phosphate (R02412, EC 2.7.1.71). Catalysed by shikimate kinase: ISF26_05575.
6) Shikimate 3-phosphate => 5-O-(1-Carboxyvinyl)-3-phosphoshikimate. Phosphoenolpyruvate + Shikimate 3-phosphate <=> Orthophosphate + 5-O-(1-Carboxyvinyl)-3-phosphoshikimate (R03460, EC 2.5.1.19). Catalysed by 3-phosphoshikimate 1-carboxyvinyltransferase: aroA (ISF26_11040).
7) 5-O-(1-Carboxyvinyl)-3-phosphoshikimate => Chorismate. 5-O-(1-Carboxyvinyl)-3-phosphoshikimate <=> Chorismate + Orthophosphate (R01714, EC 4.2.3.5). Catalysed by chorismate synthase: aroC (ISF26_15675).

Reaction sequence 15:
1) Chorismate <=> Prephenate (R01715, EC 5.4.99.5). Catalysed by chorismate mutase: aroH (ISF26_16740).
2) Prephenate => Phenylpyruvate. Prephenate <=> Phenylpyruvate + H2O + CO2 (R01373, EC 4.2.1.51). Catalysed by prephenate dehydratase: pheA (ISF26_13340).
3) Phenylpyruvate => L-Phenylalanine. L-Phenylalanine + 2-Oxoglutarate <=> Phenylpyruvate + L-Glutamate (R00694, EC 2.6.1.1, 2.6.1.9). Catalysed by aspartate aminotransferase: ISF26_18235; histidinol-phosphate aminotransferase: ISF26_02650, ISF26_19475.

Reaction sequence 16 (genes listed for only part of it):
1) Pyruvate => (R)-2-Methylmalate. Reaction R07399. No gene is listed for this step.
2) (R)-2-Methylmalate => 2-Methylmaleate. (R)-2-Methylmalate <=> 2-Methylmaleate + H2O (R03896, EC 4.2.1.35). Catalysed by 3-isopropylmalate/(R)-2-methylmalate dehydratase large subunit: leuC (ISF26_13970); 3-isopropylmalate/(R)-2-methylmalate dehydratase small subunit: ISF26_13965.
3) 2-Methylmaleate => D-erythro-3-Methylmalate. 2-Methylmaleate + H2O <=> D-erythro-3-Methylmalate (R03898, EC 4.2.1.35). Catalysed by 3-isopropylmalate/(R)-2-methylmalate dehydratase large subunit: leuC; 3-isopropylmalate/(R)-2-methylmalate dehydratase small subunit: ISF26_13965.
4) D-erythro-3-Methylmalate => 2-Oxobutanoate. 2-Oxobutanoate + CO2 + NADH + H+ <=> D-erythro-3-Methylmalate + NAD+ (R00994, EC 1.1.1.85). Catalysed by 3-isopropylmalate dehydrogenase: leuB (ISF26_07690).

Further reactions:
  N-Succinyl-2-L-amino-6-oxoheptanedioate => N-Succinyl-LL-2,6-diaminoheptanedioate. N-Succinyl-LL-2,6-diaminoheptanedioate + 2-Oxoglutarate <=> N-Succinyl-2-L-amino-6-oxoheptanedioate + L-Glutamate (R04475, EC 2.6.1.17). Catalysed by acetylornithine/N-succinyldiaminopimelate aminotransferase: ISF26_16500.
  L-Methionine => S-Adenosyl-L-methionine. Orthophosphate + Diphosphate + S-Adenosyl-L-methionine <=> ATP + L-Methionine + H2O (R00177, EC 2.5.1.6). Catalysed by S-adenosylmethionine synthetase: ISF26_22195.
  D-Fructose 1,6-bisphosphate <=> D-Glyceraldehyde 3-phosphate. D-Fructose 1,6-bisphosphate <=> Glycerone phosphate + D-Glyceraldehyde 3-phosphate (R01068, EC 4.1.2.13). Catalysed by fructose-bisphosphate aldolase, class II: ISF26_05415; fructose-bisphosphate aldolase, class I: ISF26_11110.
  3-Phospho-D-glycerate <=> 3-Phosphonooxypyruvate. 3-Phospho-D-glycerate + NAD+ <=> 3-Phosphonooxypyruvate + NADH + H+ (R01513, EC 1.1.1.95). Catalysed by D-3-phosphoglycerate dehydrogenase / 2-oxoglutarate reductase: ISF26_11230.
  3-(4-Hydroxyphenyl)pyruvate => L-Tyrosine. L-Tyrosine + 2-Oxoglutarate <=> 3-(4-Hydroxyphenyl)pyruvate + L-Glutamate (R00734, EC 2.6.1.1, 2.6.1.9). Catalysed by aspartate aminotransferase: ISF26_18235; histidinol-phosphate aminotransferase: ISF26_02650, ISF26_19475.
  L-Arogenate => L-Phenylalanine. L-Arogenate <=> L-Phenylalanine + H2O + CO2 (R00691, EC 4.2.1.51). Catalysed by prephenate dehydratase: pheA.
  D-Ribose 5-phosphate => 5-Phospho-alpha-D-ribose 1-diphosphate. ATP + D-Ribose 5-phosphate <=> AMP + 5-Phospho-alpha-D-ribose 1-diphosphate (R01049, EC 2.7.6.1). Catalysed by ribose-phosphate pyrophosphokinase: ISF26_13585.
  3-Methyl-2-oxobutanoic acid => alpha-Isopropylmalate. alpha-Isopropylmalate + CoA <=> Acetyl-CoA + 3-Methyl-2-oxobutanoic acid + H2O (R01213, EC 2.3.3.13). Catalysed by 2-isopropylmalate synthase: ISF26_01500, cimA (ISF26_20140).
  alpha-Isopropylmalate => (2R,3S)-3-Isopropylmalate. (2R,3S)-3-Isopropylmalate <=> alpha-Isopropylmalate (R10170, EC 4.2.1.33). Catalysed by 3-isopropylmalate/(R)-2-methylmalate dehydratase large subunit: leuC; 3-isopropylmalate/(R)-2-methylmalate dehydratase small subunit: ISF26_13965.
  (2R,3S)-3-Isopropylmalate => 4-Methyl-2-oxopentanoate. (2R,3S)-3-Isopropylmalate + NAD+ <=> 4-Methyl-2-oxopentanoate + CO2 + NADH + H+ (R10052, EC 1.1.1.85). Catalysed by 3-isopropylmalate dehydrogenase: leuB.
  L-Aspartate <=> Oxaloacetate. L-Aspartate + 2-Oxoglutarate <=> Oxaloacetate + L-Glutamate (R00355, EC 2.6.1.1). Catalysed by aspartate aminotransferase: ISF26_18235.
  L-Glutamate => L-Glutamine. ATP + L-Glutamate + Ammonia <=> ADP + Orthophosphate + L-Glutamine (R00253, EC 6.3.1.2). Catalysed by glutamine synthetase: glnT (ISF26_08755), glnA (ISF26_10965).
  L-Threonine <=> Glycine. L-Threonine <=> Glycine + Acetaldehyde (R00751, EC 4.1.2.48). Catalysed by threonine aldolase: ISF26_02635.
  Glycine <=> L-Serine. 5,10-Methylenetetrahydrofolate + Glycine + H2O <=> Tetrahydrofolate + L-Serine (R00945, EC 2.1.2.1). Catalysed by glycine hydroxymethyltransferase: ISF26_05965.
  L-Serine => Pyruvate. L-Serine <=> Pyruvate + Ammonia (R00220, EC 4.3.1.17). Catalysed by L-serine dehydratase: ISF26_22400.
  (S)-1-Pyrroline-5-carboxylate => L-Proline. L-Proline + NAD+ <=> (S)-1-Pyrroline-5-carboxylate + NADH + H+ (R01248, EC 1.5.1.2). Catalysed by pyrroline-5-carboxylate reductase: proC.
  O-Phospho-L-serine => L-Cysteine. O-Phospho-L-serine + Hydrogen sulfide <=> L-Cysteine + Orthophosphate (R07274, EC 2.5.1.47). Catalysed by cysteine synthase: cysK.
  O-Acetyl-L-serine => S-Sulfo-L-cysteine. O-Acetyl-L-serine + Thiosulfate <=> S-Sulfo-L-cysteine + Acetate (R03132, EC 2.5.1.144). Catalysed by S-sulfo-L-cysteine synthase (O-acetyl-L-serine-dependent): ISF26_03580.
  L-Histidinol => L-Histidine. L-Histidinol + 2 NAD+ + H2O <=> L-Histidine + 2 NADH + 2 H+ (R01158, EC 1.1.1.23). Catalysed by histidinol dehydrogenase: hisD.
  L-Leucine <=> 4-Methyl-2-oxopentanoate. L-Leucine + 2-Oxoglutarate <=> 4-Methyl-2-oxopentanoate + L-Glutamate (R01090, EC 2.6.1.42). Catalysed by branched-chain amino acid aminotransferase: ISF26_05630, ISF26_22220.

The pathway described above: Biosynthesis of amino acids - Gloeobacter morelensis
KEGG pathway gml01230
Class: Pathway map

This map presents a modular architecture of the biosynthesis pathways of twenty amino acids, which may be viewed as consisting of the core part and its extensions. The core part is the KEGG module for conversion of three-carbon compounds from glyceraldehyde-3P to pyruvate, together with the pathways around serine and glycine. This KEGG module is the most conserved one in the KEGG MODULE database and is found in almost all the completely sequenced genomes. The extensions are the pathways containing the reaction modules RM001, RM033, RM032, and RM002 for biosynthesis of branched-chain amino acids (left) and basic amino acids (bottom), and the pathways for biosynthesis of histidine and aromatic amino acids (top right). It is interesting to note that the so-called essential amino acids that cannot be synthesized in human and other organisms generally appear in these extensions. Furthermore, the bottom extension of basic amino acids appears to be most divergent containing multiple pathways for lysine biosynthesis and multiple gene sets for arginine biosynthesis.

Modules complete in this genome:
  Lysine biosynthesis, DAP aminotransferase pathway, aspartate => lysine (M00527)
  Valine/isoleucine biosynthesis, pyruvate => valine / 2-oxobutanoate => isoleucine (M00019)
  Cysteine biosynthesis, serine => cysteine (M00021)
  Tryptophan biosynthesis, chorismate => tryptophan (M00023)
  Histidine biosynthesis, PRPP => histidine (M00026)
  Ornithine biosynthesis, glutamate => ornithine (M00028)
  Citrate cycle, first carbon oxidation, oxaloacetate => 2-oxoglutarate (M00010)
  Glycolysis, core module involving three-carbon compounds (M00002)
  PRPP biosynthesis, ribose-5P => PRPP (M00005)
  Pentose phosphate pathway, non-oxidative phase, fructose-6P => ribose-5P (M00007)
  Proline biosynthesis, glutamate => proline (M00015)
  Threonine biosynthesis, aspartate => homoserine => threonine (M00018)
  Leucine biosynthesis, 2-oxoisovalerate => 2-oxoisocaproate (M00432)
  Arginine biosynthesis, ornithine => arginine (M00844)
